Valine, leucine, and isoleucine metabolism in an organism or community that the file does not name
Subsystem of SRR9220396.asm1 (Gibbons-Lab/2021_microbiome_course_data), a genome-scale metabolic model of an organism or community that the file does not name. It holds 19 reactions and 9 genes.
The model file names no subsystems; reactions are grouped by the subsystem or pathway that their identifiers have in BiGG, VMH, KEGG or MetaCyc, so a group may be only a fragment of its pathway.

1. Acyl CoA dehydrogenase  isobutyryl CoA, EC 1.3.99.2
   2 Isobutyryl-CoA + O2 -> 2 2-Methylprop-2-enoyl-CoA + 2 H2O  (cytosol)
   MetaNetX MNXR95362

2. 3-hydroxyisobutyrate dehydrogenase, EC 1.1.1.35
   3-Hydroxy-2-methylpropanoate + Nicotinamide adenine dinucleotide -> H+ + (S)-Methylmalonate semialdehyde + Nicotinamide adenine dinucleotide - reduced  (cytosol)
   Genes: k141_108_50
   MetaNetX MNXR100633

3. IBHH
   2 methylbutyraldehyde + Nicotinamide adenine dinucleotide - reduced <-> H+ + Isobutanol + Nicotinamide adenine dinucleotide  (cytosol)
   Genes: k141_111_11

4. Isoleucine transaminase, EC 2.6.1.42
   2-Oxoglutarate + L-Isoleucine <-> (S)-3-Methyl-2-oxopentanoate + L-Glutamate  (cytosol)
   Genes: k141_192_4 or k141_73_8
   Rhea 24801, 24802; KEGG R02199; MetaNetX MNXR96228

5. Leucine transaminase, EC 2.6.1.42, 2.6.1.6, 2.6.1.67
   2-Oxoglutarate + L-Leucine <-> 4-Methyl-2-oxopentanoate + L-Glutamate  (cytosol)
   Genes: k141_192_4 or k141_73_8
   Rhea 18321, 18322; KEGG R01090; MetaNetX MNXR96229

6. Valine transaminase, EC 2.6.1.42, 2.6.1.6
   2-Oxoglutarate + L-Valine <-> 3-Methyl-2-oxobutanoate + L-Glutamate  (cytosol)
   Genes: k141_192_4 or k141_36_34 or k141_73_8
   Rhea 24813, 24814; KEGG R01214; MetaNetX MNXR96230

7. Valine-pyruvate aminotransferase, EC 2.6.1.66
   3-Methyl-2-oxobutanoate + L-Alanine <-> Pyruvate + L-Valine  (cytosol)
   Genes: k141_169_15
   Rhea 22912, 22913; KEGG R01215; MetaNetX MNXR105217

8. 2-aceto-2-hydroxybutanoate synthase, EC 2.2.1.6
   2-Oxobutanoate + H+ + Pyruvate -> (S)-2-Aceto-2-hydroxybutanoate + CO2  (cytosol)
   Genes: k141_116_5 or k141_16_9
   Rhea 27654, 27655; KEGG R08648; MetaNetX MNXR95260

9. Ketol-acid reductoisomerase (2-Acetolactate), EC 1.1.1.86
   (S)-2-Aceto-2-hydroxybutanoate + H+ + Nicotinamide adenine dinucleotide phosphate - reduced <-> (R)-2,3-Dihydroxy-3-methylpentanoate + Nicotinamide adenine dinucleotide phosphate  (cytosol)
   Rhea 13493, 13494; MetaNetX MNXR100902

10. Dihydroxy-acid dehydratase (2,3-dihydroxy-3-methylpentanoate), EC 4.2.1.9
   (R)-2,3-Dihydroxy-3-methylpentanoate -> (S)-3-Methyl-2-oxopentanoate + H2O  (cytosol)
   Rhea 27694, 27695; KEGG R05070; MetaNetX MNXR97359

11. Acetolactate synthase, EC 2.2.1.6
   H+ + 2 Pyruvate -> (S)-2-Acetolactate + CO2  (cytosol)
   Genes: k141_116_5 or k141_16_9
   Rhea 25249, 25250; KEGG R00226; MetaNetX MNXR95271

12. Ketol-acid reductoisomerase (2,3-dihydroxy-3-methylbutanoate), EC 1.1.1.383, 1.1.1.86
   (R)-2,3-Dihydroxy-3-methylbutanoate + Nicotinamide adenine dinucleotide phosphate <-> (S)-2-Acetolactate + H+ + Nicotinamide adenine dinucleotide phosphate - reduced  (cytosol)
   Rhea 22068, 22069; KEGG R04439; MetaNetX MNXR97523

13. 2-isopropylmalate synthase, EC 2.3.3.13
   3-Methyl-2-oxobutanoate + Acetyl-CoA + H2O -> 3-Carboxy-3-hydroxy-4-methylpentanoate + Coenzyme A + H+  (cytosol)
   Rhea 21524, 21525; KEGG R01213; MetaNetX MNXR100879

14. 2-isopropylmalate hydratase, EC 4.2.1.33
   2-Isopropylmaleate + H2O <-> 3-Carboxy-3-hydroxy-4-methylpentanoate  (cytosol)
   Rhea 16293, 16294; KEGG R03968; MetaNetX MNXR100826

15. Methylmalonate semialdehyde dehydrogenase, EC 1.2.1.27
   2-Methyl-3-oxopropanoate + Coenzyme A + Nicotinamide adenine dinucleotide -> CO2 + Nicotinamide adenine dinucleotide - reduced + Propanoyl-CoA  (cytosol)
   KEGG R00922; MetaNetX MNXR101662

16. L-threonine deaminase, EC 4.3.1.19
   L-Threonine -> 2-Oxobutanoate + Ammonium  (cytosol)
   Genes: k141_169_57 or k141_16_9
   Rhea 22108, 22109; KEGG R00996; MetaNetX MNXR104714

17. Isoleucine biosynthesi step i
   2-Oxobutanoate + Hydroxy ethyl Thiamin diphosphate -> (S)-2-Aceto-2-hydroxybutanoate + Thiamine diphosphate  (cytosol)
   Genes: k141_16_9
   MetaNetX MNXR105294

18. Dihydroxy-acid dehydratase (2,3-dihydroxy-3-methylbutanoate), EC 4.2.1.9
   (R)-2,3-Dihydroxy-3-methylbutanoate -> 3-Methyl-2-oxobutanoate + H2O  (cytosol)
   Rhea 24809, 24810; KEGG R04441; MetaNetX MNXR97358

19. 3-isopropylmalate dehydratase, EC 4.2.1.33
   3-Carboxy-2-hydroxy-4-methylpentanoate <-> 2-Isopropylmaleate + H2O  (cytosol)
   Rhea 10676, 10677; KEGG R04001; MetaNetX MNXR100827

Genes: k141_116_5, k141_16_9, k141_108_50, k141_111_11, k141_192_4, k141_73_8, k141_169_57, k141_36_34, k141_169_15